Terpenoid backbone biosynthesis in Streptococcus mutans N29
Subsystem of AGORA2 Streptococcus mutans N29, a genome-scale metabolic model of Streptococcus mutans N29, version 2.01. It holds 6 reactions and 3 genes.

1. 4-(cytidine 5-diphospho)-2-C-methyl-D-erythritol kinase, EC 2.7.1.148
   4-(cytidine 5-diphospho)-2-C-methyl-D-erythritol + ATP -> 2-phospho-4-(cytidine 5-diphospho)-2-C-methyl-D-erythritol + ADP + proton  (cytosol)
   Genes: SMU56_RS02805

2. Hexaprenyl-pyrophosphate-synthase, EC 2.5.1.83
   Farnesyl diphosphate + 3 Isopentenyl diphosphate -> all-trans-Hexaprenyl diphosphate + 3 Diphosphate  (cytosol)

3. trans-hexaprenyltranstransferase, EC 2.5.1.30
   all-trans-Hexaprenyl diphosphate + Isopentenyl diphosphate -> all-trans-Heptaprenyl diphosphate + Diphosphate  (cytosol)

4. all-trans-Heptaprenyltransferase, EC 2.5.1.90
   all-trans-Heptaprenyl diphosphate + Isopentenyl diphosphate -> all-trans-Octaprenyl diphosphate + Diphosphate  (cytosol)

5. dimethylallyl-diphosphate:leachianone-G 2-dimethylallyltransferase
   Dimethylallyl diphosphate + Leachianone G <-> Diphosphate + Sophoraflavanone G  (cytosol)
   Genes: SMU56_RS04140

6. S-prenyl-L-cysteine:oxygen oxidoreductase
   Water + O2 + Prenyl-L-cysteine -> L-cysteine + Hydrogen peroxide + Prenal  (cytosol)
   Genes: msrA [WP_002264952.1]